Citrate cycle (TCA cycle) in Atopobiaceae bacterium UBA1025
Subsystem of 1951451.0 (lanl/friendlyNets), a genome-scale metabolic model of Atopobiaceae bacterium UBA1025. It holds 7 reactions and 10 genes.
The model file names no subsystems; reactions are grouped by the subsystem or pathway that their identifiers have in BiGG, VMH, KEGG or MetaCyc, so a group may be only a fragment of its pathway.

1. (S)-malate hydro-lyase (fumarate-forming) (rxn00799_c0), EC 4.2.1.2
   L-Malate <=> H2O + Fumarate  (cytosol)
   Genes: MCR4870621.1 or MCR4871059.1

2. Isocitrate:NADP+ oxidoreductase (decarboxylating) (rxn01387_c0), EC 1.1.1.42
   Isocitrate + NADP <=> NADPH + H+ + Oxalosuccinate  (cytosol)
   Genes: MCR4870042.1

3. oxalosuccinate carboxy-lyase (2-oxoglutarate-forming) (rxn00199_c0), EC 1.1.1.42, 4.1.1.-
   Oxalosuccinate + H+ => 2-Oxoglutarate + CO2  (cytosol)
   Genes: MCR4870042.1

4. 2-oxoglutarate:ferredoxin oxidoreductase (decarboxylating) (rxn14048_c0), EC 1.2.7.3
   CoA + 2-Oxoglutarate + 2 Oxidizedferredoxin => CO2 + H+ + Succinyl-CoA + 2 Reducedferredoxin  (cytosol)
   Genes: MCR4870251.1 or MCR4870254.1 or MCR4870252.1 or MCR4870253.1

5. isocitrate hydro-lyase (cis-aconitate-forming) (rxn01388_c0), EC 4.2.1.3
   Isocitrate <=> cis-Aconitate + H2O  (cytosol)
   Genes: MCR4870287.1

6. citrate hydro-lyase (cis-aconitate-forming) (rxn00974_c0), EC 4.2.1.3, 4.2.1.4
   Citrate <=> H2O + cis-Aconitate  (cytosol)
   Genes: MCR4870287.1

7. acetyl-CoA:oxaloacetate C-acetyltransferase (thioester-hydrolysing) (rxn00256_c0), EC 2.3.3.1, 2.3.3.16, 2.3.3.3
   H2O + Acetyl-CoA + Oxaloacetate => CoA + H+ + Citrate  (cytosol)
   Genes: MCR4871576.1 or MCR4871596.1

Genes: MCR4870042.1, MCR4870621.1, MCR4871059.1, MCR4870287.1, MCR4871576.1, MCR4871596.1, MCR4870251.1, MCR4870254.1, MCR4870252.1, MCR4870253.1